Protein export - Bifidobacterium breve UCC2003
KEGG pathway bbru03060
Organism: Bifidobacterium breve UCC2003 (Prokaryotes > Bacteria > Actinomycetota > Bifidobacterium)
Derived from the reference map by orthology, which does not show that the pathway is active here.
Class: Genetic Information Processing > Folding, sorting and degradation

Genes
* secA (Bbr_1178): Protein translocase subunit secA [K03070; EC 7.4.2.8]
* secE (Bbr_1730): preprotein translocase subunit SecE [K03073]
* secG (Bbr_0996): preprotein translocase subunit SecG [K03075]
* secY (Bbr_1621): preprotein translocase subunit SecY [K03076]
* lepB (Bbr_0409): Signal peptidase I [K03100; EC 3.4.21.89]
* lspA (Bbr_1299): Lipoprotein signal peptidase [K03101; EC 3.4.23.36]
* ffh (Bbr_0383): Signal recognition particle, subunit FFH\/SRP54 [K03106; EC 3.6.5.4]
* ftsY (Bbr_0240): fused signal recognition particle receptor [K03110]
* yajC (Bbr_1015): preprotein translocase subunit YajC [K03210]
* yidC (Bbr_1923): YidC/Oxa1 family membrane protein insertase [K03217]
